AGORA2 Enterobacter cloacae subsp cloacae 08XA1: Peptide metabolism
Organism: Enterobacter cloacae subsp cloacae 08XA1
18 reactions and 10 genes.

1. Hydrolysis of L-alanyl-L-aspartate (ALAASP1c), EC 3.4.11.23
   L-alanyl-L-aspartate + H2O ⇌ L-alanine + L-aspartate  (cytosol)
   Genes: (WP_015572721.1 or A965_RS0112835) or (A965_RS0103990 or A965_RS0110370) or A965_RS0101860 or A965_RS0122100 or A965_RS0107210 or A965_RS0122710 or A965_RS0110610 or (A965_RS0114885 or A965_RS0122710)

2. Hydrolysis of L-alanyl-L-glutamine (ALAGLN1c), EC 3.4.11.23
   L-alanyl-L-glutamine + H2O ⇌ L-alanine + L-glutamine  (cytosol)
   Genes: (WP_015572721.1 or A965_RS0112835) or (A965_RS0110370 or A965_RS0103990) or A965_RS0101860 or A965_RS0122100 or A965_RS0107210 or A965_RS0122710 or A965_RS0110610 or (A965_RS0114885 or A965_RS0122710)

3. Hydrolysis of L-alanyl-L-glutamate (ALAGLU1c), EC 3.4.11.23
   L-alanyl-L-glutamate + H2O ⇌ L-alanine + L-glutamate  (cytosol)
   Genes: (WP_015572721.1 or A965_RS0112835) or (A965_RS0110370 or A965_RS0103990) or A965_RS0101860 or A965_RS0122100 or A965_RS0107210 or A965_RS0122710 or A965_RS0110610 or (A965_RS0114885 or A965_RS0122710)

4. Hydrolysis of L-alanylglycine (ALAGLY1c), EC 3.4.11.23
   L-alanylglycine + H2O ⇌ L-alanine + Glycine  (cytosol)
   Genes: (WP_015572721.1 or A965_RS0112835) or (A965_RS0103990 or A965_RS0110370) or A965_RS0101860 or A965_RS0122100 or A965_RS0107210 or A965_RS0122710 or A965_RS0110610 or (A965_RS0122710 or A965_RS0114885)

5. Hydrolysis of L-alanyl-L-histidine (ALAHIS1c), EC 3.4.11.23
   L-alanyl-L-histidine + H2O ⇌ L-alanine + L-histidine  (cytosol)
   Genes: (A965_RS0112835 or WP_015572721.1) or (A965_RS0103990 or A965_RS0110370) or A965_RS0101860 or A965_RS0122100 or A965_RS0107210 or A965_RS0122710 or A965_RS0110610 or (A965_RS0114885 or A965_RS0122710)

6. Hydrolysis of L-alanyl-L-leucine (ALALEU1c), EC 3.4.11.23
   L-alanyl-L-leucine + H2O ⇌ L-alanine + L-leucine  (cytosol)
   Genes: (A965_RS0112835 or WP_015572721.1) or (A965_RS0103990 or A965_RS0110370) or A965_RS0101860 or A965_RS0122100 or A965_RS0107210 or A965_RS0122710 or A965_RS0110610 or (A965_RS0122710 or A965_RS0114885)

7. Hydrolysis of L-alanyl-L-threonine (ALATHR1c), EC 3.4.11.23
   L-alanyl-L-threonine + H2O ⇌ L-alanine + L-threonine  (cytosol)
   Genes: (WP_015572721.1 or A965_RS0112835) or (A965_RS0110370 or A965_RS0103990) or A965_RS0101860 or A965_RS0122100 or A965_RS0107210 or A965_RS0122710 or A965_RS0110610 or (A965_RS0122710 or A965_RS0114885)

8. Hydrolysis of L-methionyl-L-alanine (METALA1c), EC 3.4.11.23
   H2O + L-methionyl-L-alanine ⇌ L-alanine + L-methionine  (cytosol)
   Genes: (A965_RS0112835 or WP_015572721.1) or (A965_RS0103990 or A965_RS0110370) or A965_RS0101860 or A965_RS0122100 or A965_RS0107210 or A965_RS0122710 or A965_RS0110610 or (A965_RS0122710 or A965_RS0114885)

9. Hydrolysis of Glycyl-L-methionine (GLYMET1c), EC 3.4.11.23
   Glycyl-L-methionine + H2O ⇌ Glycine + L-methionine  (cytosol)
   Genes: (WP_015572721.1 or A965_RS0112835) or (A965_RS0103990 or A965_RS0110370) or A965_RS0101860 or A965_RS0122100 or A965_RS0107210 or A965_RS0122710 or A965_RS0110610 or (A965_RS0114885 or A965_RS0122710)

10. Hydrolysis of Glycyl-L-asparagine (GLYASN1c), EC 3.4.11.23
   Glycyl-L-asparagine + H2O ⇌ L-asparagine + Glycine  (cytosol)
   Genes: (WP_015572721.1 or A965_RS0112835) or (A965_RS0110370 or A965_RS0103990) or A965_RS0101860 or A965_RS0122100 or A965_RS0107210 or A965_RS0122710 or A965_RS0110610 or (A965_RS0122710 or A965_RS0114885)

11. Hydrolysis of Glycyl-L-aspartate (GLYASP1c), EC 3.4.11.23
   Glycyl-L-aspartate + H2O ⇌ L-aspartate + Glycine  (cytosol)
   Genes: (A965_RS0112835 or WP_015572721.1) or (A965_RS0110370 or A965_RS0103990) or A965_RS0101860 or A965_RS0122100 or A965_RS0107210 or A965_RS0122710 or A965_RS0110610 or (A965_RS0122710 or A965_RS0114885)

12. Hydrolysis of Glycyl-L-glutamine (GLYGLN1c), EC 3.4.11.23
   Glycyl-L-glutamine + H2O ⇌ L-glutamine + Glycine  (cytosol)
   Genes: (WP_015572721.1 or A965_RS0112835) or (A965_RS0110370 or A965_RS0103990) or A965_RS0101860 or A965_RS0122100 or A965_RS0107210 or A965_RS0122710 or A965_RS0110610 or (A965_RS0122710 or A965_RS0114885)

13. Hydrolysis of Glycyl-L-glutamate (GLYGLU1c), EC 3.4.11.23
   Glycyl-L-glutamate + H2O ⇌ L-glutamate + Glycine  (cytosol)
   Genes: (WP_015572721.1 or A965_RS0112835) or (A965_RS0110370 or A965_RS0103990) or A965_RS0101860 or A965_RS0122100 or A965_RS0107210 or A965_RS0122710 or A965_RS0110610 or (A965_RS0114885 or A965_RS0122710)

14. Hydrolysis of Glycylleucine (GLYLEUHYDROc), EC 3.4.11.2
   Glycylleucine + H2O ⇌ Glycine + L-leucine  (cytosol)
   Genes: (WP_015572721.1 or A965_RS0112835) or (A965_RS0110370 or A965_RS0103990) or A965_RS0101860 or A965_RS0122100 or A965_RS0107210 or A965_RS0122710 or A965_RS0110610 or (A965_RS0114885 or A965_RS0122710)

15. Hydrolysis of Glycylphenylalanine (GLYPHEHYc), EC 3.4.11.2
   Glycylphenylalanine + H2O ⇌ Glycine + L-phenylalanine  (cytosol)
   Genes: (WP_015572721.1 or A965_RS0112835) or (A965_RS0103990 or A965_RS0110370) or A965_RS0101860 or A965_RS0122100 or A965_RS0107210 or A965_RS0122710 or A965_RS0110610 or (A965_RS0114885 or A965_RS0122710)

16. Hydrolysis of Prolylglycine (GLYPROPRO1c), EC 3.4.13.18
   Glycylproline + H2O ⇌ Glycine + L-proline  (cytosol)
   Genes: (WP_015572721.1 or A965_RS0112835) or (A965_RS0103990 or A965_RS0110370) or A965_RS0101860 or A965_RS0122100 or A965_RS0107210 or A965_RS0122710 or A965_RS0110610 or (A965_RS0114885 or A965_RS0122710)

17. Hydrolysis of Glycyl-L-tyrosine (GLYTYR1c), EC 3.4.11.23
   Glycyl-L-tyrosine + H2O ⇌ Glycine + L-tyrosine  (cytosol)
   Genes: (WP_015572721.1 or A965_RS0112835) or (A965_RS0110370 or A965_RS0103990) or A965_RS0101860 or A965_RS0122100 or A965_RS0107210 or A965_RS0122710 or A965_RS0110610 or (A965_RS0114885 or A965_RS0122710)

18. Gly-Cys aminopeptidase (AMPTASEGC)
   Gly-Cys + H2O → L-cysteine + Glycine  (cytosol)
   Genes: (WP_015572721.1 or A965_RS0112835) or (A965_RS0103990 or A965_RS0110370) or A965_RS0101860 or A965_RS0122100 or A965_RS0107210 or A965_RS0122710 or A965_RS0110610 or (A965_RS0114885 or A965_RS0122710)

Genes: WP_015572721.1, A965_RS0112835, A965_RS0103990, A965_RS0110370, A965_RS0101860, A965_RS0122100, A965_RS0107210, A965_RS0122710, A965_RS0110610, A965_RS0114885